Butanoate metabolism - Corynebacterium ulcerans 0102
KEGG pathway cue00650
Organism: Corynebacterium ulcerans 0102 (Prokaryotes > Bacteria > Actinomycetota > Corynebacterium)
Projected from a reference pathway through KEGG orthologs, so not all of it need apply to this organism.
Class: Metabolism > Carbohydrate metabolism

GABA (gamma-Aminobutyrate) shunt (module M00027, partly present):
1) L-Glutamate => 4-Aminobutanoate. Reaction R00261. No gene is listed for this step.
2) 4-Aminobutanoate <=> Succinate semialdehyde. 4-Aminobutanoate + 2-Oxoglutarate <=> Succinate semialdehyde + L-Glutamate (R01648, EC 2.6.1.19). Catalysed by 4-aminobutyrate aminotransferase / (S)-3-amino-2-methylpropionate transaminase / 5-aminovalerate transaminase: gapT (CULC0102_2307).
3) Succinate semialdehyde => Succinate. Succinate semialdehyde + NAD+ + H2O <=> Succinate + NADH + H+ (R00713, EC 1.2.1.16). Catalysed by succinate-semialdehyde dehydrogenase / glutarate-semialdehyde dehydrogenase: CULC0102_0793, CULC0102_2154, CULC0102_2306, CULC0102_2309. Alternatively: Succinate semialdehyde + NADP+ + H2O <=> Succinate + NADPH + H+ (R00714, EC 1.2.1.16, 1.2.1.79). Catalysed by succinate-semialdehyde dehydrogenase / glutarate-semialdehyde dehydrogenase: CULC0102_0793, CULC0102_2154, CULC0102_2306, CULC0102_2309.

Further reactions:
- Succinate <=> Fumarate. Quinone + Succinate <=> Hydroquinone + Fumarate (R02164, EC 1.3.5.1). Catalysed by succinate dehydrogenase flavoprotein subunit: sdhA (CULC0102_0336); succinate dehydrogenase iron-sulfur subunit: sdhB (CULC0102_0337); succinate dehydrogenase cytochrome b subunit: sdhC (CULC0102_0335).
- Pyruvate => Acetyl-CoA. Acetyl-CoA + Formate <=> CoA + Pyruvate (R00212, EC 2.3.1.54). Catalysed by formate C-acetyltransferase: pflB1 (CULC0102_0345).
- Pyruvate => (S)-2-Acetolactate. (S)-2-Acetolactate + CO2 <=> 2 Pyruvate (R00226, EC 2.2.1.6). Catalysed by acetolactate synthase I/II/III large subunit: ilvB (CULC0102_1051); acetolactate synthase I/III small subunit: ilvN (CULC0102_1052).
- (S)-2-Acetolactate => (R)-Acetoin. (S)-2-Acetolactate <=> (R)-Acetoin + CO2 (R02948, EC 4.1.1.5). Catalysed by acetolactate decarboxylase: CULC0102_0944.
- Succinyl-CoA <=> Succinate. Succinyl-CoA + Acetate <=> Acetyl-CoA + Succinate (R10343, EC 2.8.3.18). Catalysed by succinyl-CoA:acetate CoA-transferase: cat (CULC0102_1923).
